Citrate cycle (TCA cycle) in Paracoccus denitrificans
Subsystem of Paracoccus_denitrificans (SergioBordel/ModelParacoccus), a genome-scale metabolic model of Paracoccus denitrificans. It holds 13 reactions and 20 genes.
The model file names no subsystems; reactions are grouped by the subsystem or pathway that their identifiers have in BiGG, VMH, KEGG or MetaCyc, so a group may be only a fragment of its pathway.

- ATP + CoA + Succinate ⇌ ADP + Phosphate + Succinyl-CoA in the cytosol_0. Succinate:CoA ligase (ADP-forming) (EC 6.2.1.5), encoded by 6666666.653812.peg.571 or 6666666.653812.peg.3170 or 6666666.653812.peg.572.
- Succinyl-CoA + Dihydrolipoamide ⇌ CoA + S-Succinyldihydrolipoamide in the cytosol_0. succinyl-CoA:enzyme N6-(dihydrolipoyl)lysine S-succinyltransferase (EC 2.3.1.61), encoded by 6666666.653812.peg.568.
- Lipoamide + 3-Carboxy-1-hydroxypropyl-ThPP ⇌ TPP + S-Succinyldihydrolipoamide in the cytosol_0. 3-Carboxy-1-hydroxypropyl-ThPP:lipoamde (EC 1.2.4.2), encoded by 6666666.653812.peg.569.
- 2-Oxoglutarate + TPP + H+ → CO2 + 3-Carboxy-1-hydroxypropyl-ThPP in the cytosol_0. 2-Oxoglutarate:Thiamin diphosphate 2-oxidoreductase(decarboxylating (EC 1.2.4.2), encoded by 6666666.653812.peg.569.
- NAD + L-Malate ⇌ NADH + Oxaloacetate + H+ in the cytosol_0. (S)-malate:NAD+ oxidoreductase (EC 1.1.1.299, 1.1.1.37), encoded by 6666666.653812.peg.574.
- H2O + Acetyl-CoA + Oxaloacetate → CoA + H+ + Citrate in the cytosol_0. acetyl CoA oxaloacetate C acetyltransferase thioester hydrolysing (EC 2.3.3.1, 2.3.3.16, 2.3.3.3), encoded by 6666666.653812.peg.4175 or 6666666.653812.peg.3836.
- Citrate ⇌ H2O + cis-Aconitate in the cytosol_0. citrate hydro lyase cis aconitate forming (EC 4.2.1.3, 4.2.1.4), encoded by 6666666.653812.peg.4464 or 6666666.653812.peg.3165.
- Isocitrate ⇌ H2O + cis-Aconitate in the cytosol_0. isocitrate hydro lyase cis aconitate forming (EC 4.2.1.3), encoded by 6666666.653812.peg.4464 or 6666666.653812.peg.3165.
- L-Malate ⇌ H2O + Fumarate in the cytosol_0. S malate hydro lyase fumarate forming (EC 4.2.1.2), encoded by 6666666.653812.peg.4274 or 6666666.653812.peg.1951.
- Succinate + Ubiquinone-8 → Fumarate + Ubiquinol-8 in the cytosol_0. Succinate:ubiquinone oxidoreductase (EC 1.3.5.1), encoded by 6666666.653812.peg.580 or 6666666.653812.peg.3110 or 6666666.653812.peg.3109 or 6666666.653812.peg.581 or 6666666.653812.peg.582 or 6666666.653812.peg.585 or 6666666.653812.peg.3111.
- NADP + Isocitrate ⇌ NADPH + H+ + Oxalosuccinate in the cytosol_0. Isocitrate:NADP+ oxidoreductase (decarboxylating) (EC 1.1.1.42), encoded by 6666666.653812.peg.3048.
- H+ + Oxalosuccinate → CO2 + 2-Oxoglutarate in the cytosol_0. oxalosuccinate carboxy lyase 2 oxoglutarate forming (EC 1.1.1.42, 4.1.1.-), no gene assigned.
- NADP + Isocitrate → NADPH + CO2 + 2-Oxoglutarate in the cytosol_0. Isocitrate:NAD+ oxidoreductase (decarboxylating) (EC 1.1.1.286, 1.1.1.41), no gene assigned.

Genes: 6666666.653812.peg.569, 6666666.653812.peg.571, 6666666.653812.peg.3170, 6666666.653812.peg.572, 6666666.653812.peg.574, 6666666.653812.peg.4274, 6666666.653812.peg.1951, 6666666.653812.peg.4175, 6666666.653812.peg.3836, 6666666.653812.peg.568, 6666666.653812.peg.580, 6666666.653812.peg.3110, 6666666.653812.peg.3109, 6666666.653812.peg.581, 6666666.653812.peg.582, 6666666.653812.peg.585, 6666666.653812.peg.3111, 6666666.653812.peg.3048, 6666666.653812.peg.4464, 6666666.653812.peg.3165